Vancomycin resistance - Chlamydia psittaci GR9
KEGG pathway cpsg01502
Organism: Chlamydia psittaci GR9 (Prokaryotes > Bacteria > Chlamydiota > Chlamydia)
Genes are placed on KEGG's reference pathway by orthology. The organism may not use every step.
Class: Human Diseases > Drug resistance: antimicrobial

Vancomycin (VCM) is a glycopeptide antibiotic agent that inhibits the synthesis of peptidolgycan in the production of bacterial cell walls. It is active in most Gram-positive bacteria and acts by binding to the D-Ala-D-Ala C-terminus of pentapeptide, thus blocking the addition of subunits to the peptidoglycan backbone. The resistance to VCM was first described among enterococci in the late 1980s in Europe. Subsequently, vancomycin-resistant enteococci (VRE) have been observed in many countries. The genes encoding resistance are carried on plasmids that can tranfer themselves from cell to cell and on tranponsons that can jump from plamids to the chromosome. Up to now, at least six resistance operon types are characterized, namely VanA, VanB, VanC, VanD, VanE and VanG. The VanA and VanB operons are detected on plasmids or in the chromosome, whereas the rest are found in the chromosome. In addition, Streptomyces, which is non-pathogenic, non-glycopeptide-producing actinomycete, also shows high-level resistance to VCM. In Streptomyces, novel genes (vanK and vanJ) are characterized with no counterparts found in the resistance clusters of pathogenic bacteria. The expression of vancomycin resistance pathway is induced by the VanS-VanR two component system, and D-Ala-D-Lac or D-Ala-D-Ser dipsipeptides are formed in place of D-Ala-D-Ala dipeptide. Thus, VCM cannot bind to pentadepsipeptide[D-Lac] or pentadepsipeptide[D-Ser]. The D-Ala-D-Lac variation shows high levels of resistance to VCM, especially in VanA type, wheras the D-Ala-D-Ser variation shows low levels of resistance. The modified pepidoglycan can interact with cross-linking enzymes (PBPs), thus cell wall is successfully formed.

[Genes]
- murC (B598_0915): UDP-N-acetylmuramate--alanine ligase [K01921; EC 6.3.2.4]
- murF (B598_0921): UDP-N-acetylmuramoyl-tripeptide--D-alanyl-D-alanine ligase family protein [K01929; EC 6.3.2.10]
- mraY (B598_0920): phospho-N-acetylmuramoyl-pentapeptide-transferase [K01000; EC 2.7.8.13]
- B598_0916: glycosyltransferase family 28 C-terminal domain protein [K02563; EC 2.4.1.227]
